A KEGG organism pathway
Organism: Marinobacter sp. LQ44 (Prokaryotes > Bacteria > other Gammaproteobacteria > Marinobacter)
Derived from the reference map by orthology, which does not show that the pathway is active here.

## Reaction sequence 1
(1) Acetyl-CoA <=> Acetyl phosphate. Acetyl-CoA + Orthophosphate <=> CoA + Acetyl phosphate (R00230, EC 2.3.1.8). Catalysed by phosphate acetyltransferase: ASQ50_02350.
(2) Acetyl phosphate <=> Acetate. ATP + Acetate <=> ADP + Acetyl phosphate (R00315, EC 2.7.2.1). Catalysed by acetate kinase: ASQ50_02345.

## Reaction sequence 2 (genes listed for only part of it)
(1) Acetyl-CoA => Pyruvate. Reaction R01196 or R10866. No gene is listed for this step.
(2) Pyruvate => Phosphoenolpyruvate. ATP + Pyruvate + H2O <=> AMP + Phosphoenolpyruvate + Orthophosphate (R00199, EC 2.7.9.2). Catalysed by pyruvate, water dikinase: ASQ50_19455.
(3) Phosphoenolpyruvate => Oxaloacetate. Orthophosphate + Oxaloacetate <=> H2O + Phosphoenolpyruvate + CO2 (R00345, EC 4.1.1.31). Catalysed by phosphoenolpyruvate carboxylase: ASQ50_16685.
(4) Oxaloacetate => (S)-Malate. Reaction R00342. No gene is listed for this step.
(5) (S)-Malate <=> Fumarate. (S)-Malate <=> Fumarate + H2O (R01082, EC 4.2.1.2). Catalysed by fumarate hydratase, class I: ASQ50_18000; fumarate hydratase, class II: aspA (ASQ50_07900).
(6) Fumarate <=> Succinate. Quinone + Succinate <=> Hydroquinone + Fumarate (R02164, EC 1.3.5.1). Catalysed by succinate dehydrogenase flavoprotein subunit: sdhA (ASQ50_02245); succinate dehydrogenase iron-sulfur subunit: sdhB (ASQ50_02240); succinate dehydrogenase cytochrome b subunit: ASQ50_02255; succinate dehydrogenase membrane anchor subunit: ASQ50_02250.
(7) Succinate => Succinyl-CoA. ATP + Succinate + CoA <=> ADP + Orthophosphate + Succinyl-CoA (R00405, EC 6.2.1.5). Catalysed by succinyl-CoA synthetase alpha subunit: ASQ50_02215; succinyl-CoA synthetase beta subunit: sucC (ASQ50_02220).
(8) Succinyl-CoA => 2-Oxoglutarate. Reaction R01197. No gene is listed for this step.
(9) 2-Oxoglutarate => Isocitrate. Isocitrate + NADP+ <=> 2-Oxoglutarate + CO2 + NADPH + H+ (R00267, EC 1.1.1.42). Catalysed by isocitrate dehydrogenase: ASQ50_10355.
(10) Isocitrate => cis-Aconitate. Isocitrate <=> cis-Aconitate + H2O (R01900, EC 4.2.1.3). Catalysed by aconitate hydratase 2 / 2-methylisocitrate dehydratase: ASQ50_19575; aconitate hydratase A / 2-methylisocitrate dehydratase: ASQ50_12105.
(11) cis-Aconitate => Citrate. Citrate <=> cis-Aconitate + H2O (R01325, EC 4.2.1.3). Catalysed by aconitate hydratase 2 / 2-methylisocitrate dehydratase: ASQ50_19575; aconitate hydratase A / 2-methylisocitrate dehydratase: ASQ50_12105.
(12) Citrate => (3S)-Citryl-CoA. Reaction R01322. No gene is listed for this step.
(13) (3S)-Citryl-CoA => Oxaloacetate + Acetyl-CoA. Reaction R00354. No gene is listed for this step.

## Further reactions
* Acetyl-CoA => Malonyl-CoA. ATP + Acetyl-CoA + HCO3- <=> ADP + Orthophosphate + Malonyl-CoA (R00742, EC 6.4.1.2). Catalysed by acetyl-CoA carboxylase, biotin carboxylase subunit: ASQ50_08220; acetyl-CoA carboxylase carboxyl transferase subunit alpha: ASQ50_03500; acetyl-CoA carboxylase carboxyl transferase subunit beta: ASQ50_00665; acetyl-CoA carboxylase biotin carboxyl carrier protein: ASQ50_08215.
* Acetoacetyl-CoA => Acetyl-CoA. 2 Acetyl-CoA <=> CoA + Acetoacetyl-CoA (R00238, EC 2.3.1.9). Catalysed by acetyl-CoA C-acetyltransferase: ASQ50_03700, ASQ50_04770, ASQ50_07225, ASQ50_17530, ASQ50_18120.
* 10-Formyltetrahydrofolate => 5,10-Methenyltetrahydrofolate. 5,10-Methenyltetrahydrofolate + H2O <=> 10-Formyltetrahydrofolate + H+ (R01655, EC 3.5.4.9). Catalysed by methylenetetrahydrofolate dehydrogenase (NADP+) / methenyltetrahydrofolate cyclohydrolase: ASQ50_19640.
* 5,10-Methenyltetrahydrofolate => 5,10-Methylenetetrahydrofolate. 5,10-Methylenetetrahydrofolate + NADP+ <=> 5,10-Methenyltetrahydrofolate + NADPH (R01220, EC 1.5.1.5). Catalysed by methylenetetrahydrofolate dehydrogenase (NADP+) / methenyltetrahydrofolate cyclohydrolase: ASQ50_19640.
* 5,10-Methylenetetrahydrofolate => 5-Methyltetrahydrofolate. 5-Methyltetrahydrofolate + NAD+ <=> 5,10-Methylenetetrahydrofolate + NADH + H+ (R07168, EC 1.5.1.54). Catalysed by methylenetetrahydrofolate reductase (NADH): ASQ50_06445.
* Acetate => Acetyl-CoA. ATP + Acetate + CoA <=> AMP + Diphosphate + Acetyl-CoA (R00235, EC 6.2.1.1). Catalysed by acetyl-CoA synthetase: ASQ50_16760, ASQ50_17370.

The pathway described above: Carbon fixation pathways in prokaryotes - Marinobacter sp. LQ44
KEGG pathway mlq00720
Class: Metabolism > Energy metabolism

## Modules complete in this genome
* Phosphate acetyltransferase-acetate kinase pathway, acetyl-CoA => acetate (M00579)
